KBase model GCF_000184345.1: Amino sugar and nucleotide sugar metabolism
Organism: Winmispira thermophila DSM 6578
9 reactions and 13 genes.
The model file names no subsystems; reactions are grouped by the subsystem or pathway that their identifiers have in BiGG, VMH, KEGG or MetaCyc, so a group may be only a fragment of its pathway.

1. UDP-N-acetylmuramate:NADP+ oxidoreductase, EC 1.1.1.158, 1.3.1.98
   NADP + UDP-MurNAc <-> NADPH + H+ + UDP-N-acetylglucosamine enolpyruvate  (cytosol)
   Genes: SPITH_RS09540

2. Phosphoenolpyruvate:UDP-N-acetyl-D-glucosamine 1-carboxyvinyl-transferase, EC 2.5.1.7
   UDP-N-acetylglucosamine + Phosphoenolpyruvate <-> Phosphate + UDP-N-acetylglucosamine enolpyruvate  (cytosol)
   Genes: SPITH_RS00250

3. chitobiose N-acetylglucosaminohydrolase, EC 3.2.1.52
   H2O + Chitobiose -> 2 N-Acetyl-D-glucosamine  (cytosol)
   Genes: SPITH_RS03925 and SPITH_RS07155 and SPITH_RS09170 and SPITH_RS01240

4. N-acetyl-D-glucosamine 2-epimerase, EC 2.7.1.59, 5.1.3.8
   N-Acetyl-D-glucosamine <-> N-Acetyl-D-mannosamine  (cytosol)
   Genes: SPITH_RS00405

5. phosphoenolpyruvate:N-acetyl-D-mannosamine C-(1-carboxyvinyl)transferase (phosphate-hydrolysing, 2-carboxy-2-oxoethyl-forming), EC 2.5.1.56, 4.1.3.19
   H2O + Phosphoenolpyruvate + N-Acetyl-D-mannosamine -> Phosphate + Neu5Ac  (cytosol)
   Genes: SPITH_RS10135

6. D-Glucosamine 1-phosphate 1,6-phosphomutase, EC 5.4.2.10
   D-Glucosamine1-phosphate <-> D-Glucosamine phosphate  (cytosol)
   Genes: SPITH_RS06295 and SPITH_RS04135

7. Acetyl-CoA:D-glucosamine-1-phosphate N-acetyltransferase, EC 2.3.1.157
   Acetyl-CoA + D-Glucosamine1-phosphate -> CoA + H+ + N-Acetyl-D-glucosamine1-phosphate  (cytosol)

8. UTP:N-acetyl-alpha-D-glucosamine-1-phosphate uridylyltransferase, EC 2.7.7.23
   UTP + N-Acetyl-D-glucosamine1-phosphate -> PPi + UDP-N-acetylglucosamine  (cytosol)

9. UDP-N-acetyl-D-glucosamine 4-epimerase, EC 5.1.3.2, 5.1.3.7
   UDP-N-acetylglucosamine <-> UDP-N-acetyl-D-galactosamine  (cytosol)
   Genes: SPITH_RS08300 and SPITH_RS01800 and SPITH_RS06170